Sulfur metabolism - Corynebacterium glutamicum K051
KEGG pathway cgu00920
Organism: Corynebacterium glutamicum K051 (Prokaryotes > Bacteria > Actinomycetota > Corynebacterium)
Derived from the reference map by orthology, which does not show that the pathway is active here.
Class: Metabolism > Energy metabolism

[Cysteine biosynthesis, serine => cysteine (module M00021, complete in this genome)]
1) L-Serine => O-Acetyl-L-serine. L-Serine + Acetyl-CoA <=> O-Acetyl-L-serine + CoA (R00586, EC 2.3.1.30). Catalysed by serine O-acetyltransferase: CysE (WA5_2474).
2) O-Acetyl-L-serine + Hydrogen sulfide => L-Cysteine. O-Acetyl-L-serine + Hydrogen sulfide <=> L-Cysteine + Acetate (R00897, EC 2.5.1.47). Catalysed by cysteine synthase: CysK (WA5_2473).

[Assimilatory sulfate reduction, sulfate => H2S (module M00176, partly present)]
1) Sulfate <=> Adenylyl sulfate. ATP + Sulfate <=> Diphosphate + Adenylyl sulfate (R00529, EC 2.7.7.4). Catalysed by sulfate adenylyltransferase subunit 1: CysN (WA5_2715); sulfate adenylyltransferase subunit 2: CysD (WA5_2716).
2) Adenylyl sulfate => 3'-Phosphoadenylyl sulfate. Reaction R00509. No gene is listed for this step.
3) 3'-Phosphoadenylyl sulfate => Sulfite. Thioredoxin + 3'-Phosphoadenylyl sulfate <=> Thioredoxin disulfide + Sulfite + Adenosine 3',5'-bisphosphate (R02021, EC 1.8.4.8). Catalysed by phosphoadenosine phosphosulfate reductase: CysH (WA5_2717).
4) Sulfite <=> Hydrogen sulfide. Hydrogen sulfide + 6 Oxidized ferredoxin + 3 H2O <=> Sulfite + 6 Reduced ferredoxin + 6 H+ (R00859, EC 1.8.7.1). Catalysed by sulfite reductase (ferredoxin): CysI (WA5_2718).

[Further reactions]
- 3'-Phosphoadenylyl sulfate => Adenylyl sulfate. 3'-Phosphoadenylyl sulfate + H2O <=> Adenylyl sulfate + Orthophosphate (R00508, EC 3.1.3.7). Catalysed by 3'(2'), 5'-bisphosphate nucleotidase: WA5_0811; bifunctional oligoribonuclease and PAP phosphatase NrnA: WA5_1908.
- O-Succinyl-L-homoserine + Hydrogen sulfide => Succinate + L-Homocysteine. O-Succinyl-L-homoserine + Hydrogen sulfide <=> L-Homocysteine + Succinate (R01288, EC 2.5.1.48). Catalysed by cystathionine gamma-synthase: MetB (WA5_2360), WA5_2688.
- Thiosulfate => Sulfite. Thiosulfate + Cyanide ion <=> Sulfite + Thiocyanate (R01931, EC 2.8.1.1). Catalysed by thiosulfate/3-mercaptopyruvate sulfurtransferase: ThtR (WA5_0671), SseA2 (WA5_1369), SseA1 (WA5_2678).
- L-Homoserine => O-Succinyl-L-homoserine. Succinyl-CoA + L-Homoserine <=> CoA + O-Succinyl-L-homoserine (R01777, EC 2.3.1.46). Catalysed by homoserine O-acetyltransferase/O-succinyltransferase: MetX (WA5_0624), WA5_0805.
- Alkanesulfonate => Sulfite. Alkanesulfonate + Reduced FMN + Oxygen <=> Aldehyde + FMN + Sulfite + H2O (R07210, EC 1.14.14.5). Catalysed by FMN reductase: WA5_1582; alkanesulfonate monooxygenase: SsuD2 (WA5_0975), SsuD1 (WA5_1173).
- Methanesulfonic acid => Sulfite. Methanesulfonic acid + Reduced FMN + Oxygen <=> FMN + Sulfite + H2O + Formaldehyde (R10206, EC 1.14.14.34, 1.14.14.5). Catalysed by FMN reductase: WA5_1582; alkanesulfonate monooxygenase: SsuD2, SsuD1.

[Other genes on the map]
- SsuA (WA5_1176): ABC-type transporter, periplasmic component [K15553]
- SsuC (WA5_1174): ABC-type transporter, permease component [K15554]
- SsuB (WA5_1175): ABC-type transporter, ATPase component [K15555; EC 7.6.2.14]

[Modules complete in this genome]
- Cysteine biosynthesis, serine => cysteine (M00021)
